Pathway: Two-component system - Buchnera aphidicola Sg (Schizaphis graminum)
KEGG pathway bas02020
Organism: Buchnera aphidicola Sg (Schizaphis graminum) (Prokaryotes > Bacteria > Enterobacteria > Buchnera)
The steps and any description are KEGG's general ones. This genome's genes are matched to them by orthology.
Class: Environmental Information Processing > Signal transduction

Genes
  BUsg_270: hypothetical 34.4 kDa protein [K07790]
  ompF (BUsg_347): outer membrane protein F precursor [K09476]
  htrA (BUsg_222): periplasmic serine protease [K04771; EC 3.4.21.107]
  dnaA (BUsg_012): chromosomal replication initiator protein [K02313]
  csrA (BUsg_391): carbon storage regulator [K03563]
